Biosynthesis of ansamycins in Pseudomonas fluorescens A506
Subsystem of Path2Models BMID000000142766, a genome-scale metabolic model of Pseudomonas fluorescens A506. It holds 1 reaction and 2 genes.
The model assigns no subsystems; reactions are grouped by the KEGG pathway of their KEGG reaction, so a group may be only a fragment of its pathway. Arrows are two-way because the pipeline did not curate directions.

- sedoheptulose 7-phosphate(2-) + 1-deoxy-1-imino-D-erythrose 4-phosphate ⇌ 3-amino-3-deoxy-D-fructose 6-phosphate + D-ribose 5-phosphate in the intracellular. sedoheptulose-7-phosphate:D-glyceraldehyde-3-phosphate glycolaldehydetransferase (EC 2.2.1.-, 2.2.1.1), encoded by PflA506_2366 or PflA506_5002.

Genes: PflA506_2366, PflA506_5002